Path2Models BMID000000140957: genome-scale metabolic model of Saccharopolyspora erythraea (strain NRRL 23338)
Generated automatically from KEGG and MetaCyc with the SuBliMinaL Toolbox for the Path2Models project (PMID 24180668). The file also holds 2624 placeholder transport steps without genes, one for each metabolite, which are not listed.

The model has 2610 reactions, 5185 metabolites and 2902 genes. Metabolites by compartment: intracellular 2576, extracellular 2576, biomass 33.
The model assigns no subsystems; reactions are grouped by the KEGG pathway of their KEGG reaction, so a group may be only a fragment of its pathway. Arrows are two-way because the pipeline did not curate directions.

Subsystems (reactions, genes):
- Reactions with no subsystem: 983, 1050
- Purine metabolism: 101, 172
- Pyrimidine metabolism: 80, 89
- Arginine and proline metabolism: 63, 143
- Porphyrin and chlorophyll metabolism: 56, 66
- Glycine, serine and threonine metabolism: 48, 161
- Pyruvate metabolism: 45, 124
- Cysteine and methionine metabolism: 44, 74
- Glycolysis / Gluconeogenesis: 42, 139
- Fatty acid biosynthesis: 41, 48
- Fatty acid degradation: 36, 103
- Methane metabolism: 35, 131
- Glyoxylate and dicarboxylate metabolism: 35, 105
- Amino sugar and nucleotide sugar metabolism: 33, 71
- Valine, leucine and isoleucine degradation: 33, 83
- Carbon fixation pathways in prokaryotes: 33, 125
- Tyrosine metabolism: 32, 73
- Phenylalanine metabolism: 32, 75
- Alanine, aspartate and glutamate metabolism: 31, 80
- Pentose phosphate pathway: 30, 71
- Aminobenzoate degradation: 30, 62
- Galactose metabolism: 29, 48
- Phenylalanine, tyrosine and tryptophan biosynthesis: 29, 59
- Benzoate degradation: 28, 56
- Butanoate metabolism: 27, 104
- Aminoacyl-tRNA biosynthesis: 27, 57
- Citrate cycle (TCA cycle): 26, 64
- Starch and sucrose metabolism: 26, 42
- Biosynthesis of unsaturated fatty acids: 26, 34
- Propanoate metabolism: 25, 62
- Tryptophan metabolism: 25, 70
- Fatty acid elongation: 25, 42
- Nicotinate and nicotinamide metabolism: 25, 34
- Valine, leucine and isoleucine biosynthesis: 24, 48
- Glycerophospholipid metabolism: 24, 41
- Chlorocyclohexane and chlorobenzene degradation: 24, 34
- Fructose and mannose metabolism: 23, 45
- Pantothenate and CoA biosynthesis: 23, 46
- One carbon pool by folate: 22, 35
- Carbon fixation in photosynthetic organisms: 21, 49
- Ubiquinone and other terpenoid-quinone biosynthesis: 21, 26
- Glutathione metabolism: 19, 28
- Terpenoid backbone biosynthesis: 19, 47
- Histidine metabolism: 19, 64
- Streptomycin biosynthesis: 19, 30
- Folate biosynthesis: 18, 27
- Glycerolipid metabolism: 17, 62
- Lysine biosynthesis: 17, 46
- Toluene degradation: 17, 25
- Vitamin B6 metabolism: 17, 18
- Inositol phosphate metabolism: 16, 30
- Nitrogen metabolism: 16, 57
- Peptidoglycan biosynthesis: 16, 24
- Sulfur metabolism: 15, 38
- beta-Alanine metabolism: 15, 40
- Biotin metabolism: 15, 30
- Limonene and pinene degradation: 15, 31
- Carotenoid biosynthesis: 15, 10
- Chloroalkane and chloroalkene degradation: 14, 45
- Pentose and glucuronate interconversions: 13, 26
- Ascorbate and aldarate metabolism: 13, 31
- Lysine degradation: 13, 45
- Selenocompound metabolism: 13, 25
- Riboflavin metabolism: 13, 22
- alpha-Linolenic acid metabolism: 12, 27
- Atrazine degradation: 11, 21
- Cyanoamino acid metabolism: 11, 25
- Polycyclic aromatic hydrocarbon degradation: 11, 35
- Fluorobenzoate degradation: 11, 11
- Naphthalene degradation: 11, 18
- Thiamine metabolism: 11, 20
- Biosynthesis of ansamycins: 10, 17
- Steroid hormone biosynthesis: 10, 6
- Phosphonate and phosphinate metabolism: 10, 2
- Caprolactam degradation: 9, 21
- Xylene degradation: 9, 11
- Taurine and hypotaurine metabolism: 8, 23
- Styrene degradation: 8, 27
- Bisphenol degradation: 8, 23
- Biosynthesis of 12-, 14- and 16-membered macrolides: 8, 9
- Dioxin degradation: 8, 10
- D-Glutamine and D-glutamate metabolism: 7, 25
- Geraniol degradation: 7, 23
- Phenylpropanoid biosynthesis: 7, 10
- Sphingolipid metabolism: 7, 8
- Isoquinoline alkaloid biosynthesis: 6, 11
- D-Arginine and D-ornithine metabolism: 6, 1
- Polyketide sugar unit biosynthesis: 6, 15
- Lipoic acid metabolism: 6, 5
- Sesquiterpenoid and triterpenoid biosynthesis: 6, 4
- Biosynthesis of type II polyketide products: 5, 4
- C5-Branched dibasic acid metabolism: 5, 19
- Tropane, piperidine and pyridine alkaloid biosynthesis: 5, 9
- Lipopolysaccharide biosynthesis: 5, 3
- Synthesis and degradation of ketone bodies: 4, 19
- Glucosinolate biosynthesis: 4, 5
- Penicillin and cephalosporin biosynthesis: 4, 9
- Primary bile acid biosynthesis: 4, 4
- Glycosaminoglycan degradation: 4, 2
- Biosynthesis of siderophore group nonribosomal peptides: 3, 10
- Butirosin and neomycin biosynthesis: 3, 6
- Ether lipid metabolism: 3, 3
- Steroid biosynthesis: 2, 2
- Tetracycline biosynthesis: 2, 8
- Betalain biosynthesis: 2, 2
- Novobiocin biosynthesis: 2, 6
- Stilbenoid, diarylheptanoid and gingerol biosynthesis: 2, 15
- D-Alanine metabolism: 2, 6
- Ethylbenzene degradation: 2, 10
- Steroid degradation: 2, 6
- Arachidonic acid metabolism: 2, 5
- Zeatin biosynthesis: 2, 1
- Glycosphingolipid biosynthesis - ganglio series: 2, 1
- Retinol metabolism: 2, 12
- Aflatoxin biosynthesis: 1, 7
- Flavonoid biosynthesis: 1, 2
- Indole alkaloid biosynthesis: 1, 2
- Benzoxazinoid biosynthesis: 1, 1
- Biosynthesis of vancomycin group antibiotics: 1, 5
- Nitrotoluene degradation: 1, 14
- N-Glycan biosynthesis: 1, 3
- Caffeine metabolism: 1, 1
- Brassinosteroid biosynthesis: 1, 1
- Linoleic acid metabolism: 1, 2
- Insect hormone biosynthesis: 1, 0

Biomass reaction BIOMASS_REACTION: glycine + L-tyrosine zwitterion + L-aspartate(1-) + L-lysinium(1+) + L-threonine zwitterion + L-isoleucine zwitterion + L-leucine zwitterion + L-valine zwitterion + L-argininium(1+) + L-asparagine zwitterion + glutamate(1-) + L-glutamine zwitterion + L-proline + L-histidine zwitterion + L-alanine zwitterion + L-serine + L-cysteine zwitterion + L-methionine zwitterion + L-phenylalanine + L-tryptophan zwitterion + AMP + GMP(3-) + CMP + UMP(2-) + dAMP + dGMP(2-) + dCMP(2-) + dTMP + glycogen + ATP => ADP + phosphate + biomass